One subsystem of JX_bin_36_pep (JianfengLiu1/Biohydrogen_GEMs_iMeta), a genome-scale metabolic model of an organism or community that the file does not name: 36 reactions and 6 genes.
The model file names no subsystems; reactions are grouped by the subsystem or pathway that their identifiers have in BiGG, VMH, KEGG or MetaCyc, so a group may be only a fragment of its pathway.

reaction | equation | compartment | EC | gene rule | PMID
2-acyl-glycerophospho-ethanolamine acyltransferase (n-C14:0) | 2-Acyl-sn-glycero-3-phosphoethanolamine (n-C14:0) + ATP + Tetradecanoate (n-C14:0) → AMP + Phosphatidylethanolamine (ditetradecanoyl, n-C14:0) + Diphosphate | cytosol | - | - | -
2-acyl-glycerophospho-glycerol acyltransferase (n-C16:0) | 2-Acyl-sn-glycero-3-phosphoglycerol (n-C16:0) + ATP + Hexadecanoate (n-C16:0) → AMP + Phosphatidylglycerol (dihexadecanoyl, n-C16:0) + Diphosphate | cytosol | - | - | -
Cardiolipin synthase (n-C16:0) | 2 Phosphatidylglycerol (dihexadecanoyl, n-C16:0) ⇌ Cardiolipin (tetrahexadecanoyl, n-C16:0) + Glycerol | cytosol | - | JX_bin_36_GM001693 | -
CLS | CDP-1,2-dihexadecanoylglycerol + Phosphatidylglycerol (dihexadecanoyl, n-C16:0) ⇌ Cardiolipin (tetrahexadecanoyl, n-C16:0) + CMP + H+ | cytosol | - | - | -
Diacylglycerol kinase (n-C14:0) | 1,2-Diacyl-sn-glycerol (ditetradecanoyl, n-C14:0) + ATP → ADP + H+ + 1,2-ditetradecanoyl-sn-glycerol 3-phosphate | cytosol | - | - | -
CDP-diacylglycerol synthetase (n-C14:0) | CTP + H+ + 1,2-ditetradecanoyl-sn-glycerol 3-phosphate → CDP-1,2-ditetradecanoylglycerol + Diphosphate | cytosol | 2.7.7.41 | JX_bin_36_GM000542 | -
Phosphatidylglycerol synthase (n-C14:0) | CDP-1,2-ditetradecanoylglycerol + Glycerol 3-phosphate → CMP + H+ + Phosphatidylglycerophosphate (ditetradecanoyl, n-C14:0) | cytosol | - | JX_bin_36_GM000634 | -
Phosphatidylglycerol phosphate phosphatase (n-C14:0) | H2O + Phosphatidylglycerophosphate (ditetradecanoyl, n-C14:0) → Phosphatidylglycerol (ditetradecanoyl, n-C14:0) + Phosphate | cytosol | - | - | -
Glycerol 3 phosphate dehydrogenase  NAD | Dihydroxyacetone phosphate + H+ + NADH ⇌ Glycerol 3-phosphate + NAD+ | cytosol | 1.1.1.8, 1.1.1.94 | JX_bin_36_GM001671 | -
Glycerol-3-phosphate acyltransferase (C12:0) | Dodecanoyl-ACP (n-C12:0ACP) + Glycerol 3-phosphate → 1-dodecanoyl-sn-glycerol 3-phosphate + Acyl carrier protein | cytosol | 2.3.1.15 | JX_bin_36_GM001781 | -
1-tetradecanoyl-sn-glycerol 3-phosphate O-acyltransferase (n-C12:0) | 1-dodecanoyl-sn-glycerol 3-phosphate + Dodecanoyl-ACP (n-C12:0ACP) → Acyl carrier protein + 1,2-didodecanoyl-sn-glycerol 3-phosphate | cytosol | 2.3.1.51 | JX_bin_36_GM000364 | -
CDP-diacylglycerol synthetase (n-C12:0) | CTP + H+ + 1,2-didodecanoyl-sn-glycerol 3-phosphate → CDP-1,2-didodecanoylglycerol + Diphosphate | cytosol | 2.7.7.41 | JX_bin_36_GM000542 | -
Phosphatidylglycerol synthase (n-C12:0) | CDP-1,2-didodecanoylglycerol + Glycerol 3-phosphate → CMP + H+ + Phosphatidylglycerophosphate (didodecanoyl, n-C12:0) | cytosol | 2.7.8.5 | JX_bin_36_GM000634 | -
Glycerol-3-phosphate acyltransferase (C16:1) | Glycerol 3-phosphate + Cis-hexadec-9-enoyl-[acyl-carrier protein] (n-C16:1) → 1-hexadec-9-enoyl-sn-glycerol 3-phosphate + Acyl carrier protein | cytosol | 2.3.1.15 | JX_bin_36_GM001781 | -
1-hexadec-7-enoyl-sn-glycerol 3-phosphate O-acyltransferase (n-C16:1) | 1-hexadec-9-enoyl-sn-glycerol 3-phosphate + Cis-hexadec-9-enoyl-[acyl-carrier protein] (n-C16:1) → Acyl carrier protein + 1,2-dihexadec-9-enoyl-sn-glycerol 3-phosphate | cytosol | 2.3.1.51 | JX_bin_36_GM000364 | -
CDP-diacylglycerol synthetase (n-C16:1) | CTP + H+ + 1,2-dihexadec-9-enoyl-sn-glycerol 3-phosphate → CDP-1,2-dihexadec-9-enoylglycerol + Diphosphate | cytosol | 2.7.7.41 | JX_bin_36_GM000542 | -
Phosphatidylglycerol synthase (n-C16:1) | CDP-1,2-dihexadec-9-enoylglycerol + Glycerol 3-phosphate → CMP + H+ + Phosphatidylglycerophosphate (dihexadec-9-enoyl, n-C16:1) | cytosol | 2.7.8.5 | JX_bin_36_GM000634 | -
Phosphatidylglycerol synthase (n-C16:0) | CDP-1,2-dihexadecanoylglycerol + Glycerol 3-phosphate → CMP + H+ + Phosphatidylglycerophosphate (dihexadecanoyl, n-C16:0) | cytosol | 2.7.8.5 | JX_bin_36_GM000634 | -
Lysophospholipase L2 (2-acylglycerophosphoglycerol, n-C12:0) | 2-Acyl-sn-glycero-3-phosphoglycerol (n-C12:0) + H2O → Dodecanoate (n-C12:0) + Glycerophosphoglycerol + H+ | cytosol | - | - | -
2-acyl-glycerophospho-glycerol acyltransferase (n-C12:0) | 2-Acyl-sn-glycero-3-phosphoglycerol (n-C12:0) + ATP + Dodecanoate (n-C12:0) → AMP + Phosphatidylglycerol (didodecanoyl, n-C12:0) + Diphosphate | cytosol | - | - | -
Glycerophosphodiester phosphodiesterase (Glycerophosphoglycerol) | Glycerophosphoglycerol + H2O → Glycerol 3-phosphate + Glycerol + H+ | cytosol | 3.1.4.46 | - | -
Lysophospholipase L2 (2-acylglycerophosphoglycerol, n-C16:1) | 2-Acyl-sn-glycero-3-phosphoglycerol (n-C16:1) + H2O → Glycerophosphoglycerol + H+ + Hexadecenoate (n-C16:1) | cytosol | - | - | -
2-acyl-glycerophospho-glycerol acyltransferase (n-C16:1) | 2-Acyl-sn-glycero-3-phosphoglycerol (n-C16:1) + ATP + Hexadecenoate (n-C16:1) → AMP + Phosphatidylglycerol (dihexadec-9-enoyl, n-C16:1) + Diphosphate | cytosol | - | - | -
Phosphatidylglycerol phosphate phosphatase (periplasm, n-C14:0) | H2O + Phosphatidylglycerophosphate (didodecanoyl, n-C12:0) → Phosphatidylglycerol (didodecanoyl, n-C12:0) + Phosphate | periplasm | 3.1.3.27 | - | -
Phospholipase A1 (phosphatidylglycerol, n-C12:0) (periplasm) | H2O + Phosphatidylglycerol (didodecanoyl, n-C12:0) → 2-Acyl-sn-glycero-3-phosphoglycerol (n-C12:0) + Dodecanoate (n-C12:0) + H+ | periplasm | - | - | -
Phosphatidylglycerol phosphate phosphatase (periplasm, n-C14:0) | H2O + Phosphatidylglycerophosphate (ditetradecanoyl, n-C14:0) → Phosphatidylglycerol (ditetradecanoyl, n-C14:0) + Phosphate | periplasm | - | - | -
Cardiolipin synthase (periplasmic, n-C14:0) | 2 Phosphatidylglycerol (ditetradecanoyl, n-C14:0) ⇌ Cardiolipin (tetratetradecanoyl, n-C14:0) + Glycerol | periplasm | - | - | -
Cardiolipin hydrolase (periplasm, n-C14:0) | Cardiolipin (tetratetradecanoyl, n-C14:0) + H2O → H+ + 1,2-ditetradecanoyl-sn-glycerol 3-phosphate + Phosphatidylglycerol (ditetradecanoyl, n-C14:0) | periplasm | - | - | -
Phosphatidate phosphatase (periplasmic, n-C14:0) | H2O + 1,2-ditetradecanoyl-sn-glycerol 3-phosphate → 1,2-Diacyl-sn-glycerol (ditetradecanoyl, n-C14:0) + Phosphate | periplasm | - | - | -
Phosphatidylglycerol phosphate phosphatase (periplasm, n-C16:0) | H2O + Phosphatidylglycerophosphate (dihexadecanoyl, n-C16:0) → Phosphatidylglycerol (dihexadecanoyl, n-C16:0) + Phosphate | periplasm | 3.1.3.27 | - | -
Phospholipase A1 (phosphatidylglycerol, n-C16:0) (periplasm) | H2O + Phosphatidylglycerol (dihexadecanoyl, n-C16:0) → 2-Acyl-sn-glycero-3-phosphoglycerol (n-C16:0) + H+ + Hexadecanoate (n-C16:0) | periplasm | - | - | -
Phosphatidylglycerol phosphate phosphatase (periplasm, n-C16:1) | H2O + Phosphatidylglycerophosphate (dihexadec-9-enoyl, n-C16:1) → Phosphatidylglycerol (dihexadec-9-enoyl, n-C16:1) + Phosphate | periplasm | 3.1.3.27 | - | -
Phospholipase A1 (phosphatidylglycerol, n-C16:1) (periplasm) | H2O + Phosphatidylglycerol (dihexadec-9-enoyl, n-C16:1) → 2-Acyl-sn-glycero-3-phosphoglycerol (n-C16:1) + H+ + Hexadecenoate (n-C16:1) | periplasm | - | - | -
Phospholipase A1 (phosphatidylethanolamine, n-C14:0) (periplasm) | H2O + Phosphatidylethanolamine (ditetradecanoyl, n-C14:0) → 2-Acyl-sn-glycero-3-phosphoethanolamine (n-C14:0) + H+ + Tetradecanoate (n-C14:0) | periplasm | - | - | -
CDP-Diacylglycerol pyrophostatase (n-C16:0) | CDP-1,2-dihexadecanoylglycerol + H2O → CMP + 2 H+ + 1,2-dihexadecanoyl-sn-glycerol 3-phosphate | cytosol | 3.6.1.26 | - | -
CDP-diacylglycerol synthetase (n-C16:0) | CTP + H+ + 1,2-dihexadecanoyl-sn-glycerol 3-phosphate → CDP-1,2-dihexadecanoylglycerol + Diphosphate | cytosol | 2.7.7.41 | JX_bin_36_GM000542 | -

Genes: JX_bin_36_GM000364, JX_bin_36_GM001693, JX_bin_36_GM000542, JX_bin_36_GM001781, JX_bin_36_GM001671, JX_bin_36_GM000634

Subsystem: Glycerophospholipid metabolism